gapfilled (petemeng/metagenomics-best-practices): Amino acids and related molecules
Organism: an organism or community that the file does not name
6 reactions and 5 genes.
The model file names no subsystems; reactions are grouped by the subsystem or pathway that their identifiers have in BiGG, VMH, KEGG or MetaCyc, so a group may be only a fragment of its pathway.

1. Dihydroxy acid dehydratase  2 3 dihydroxy 3 methylpentanoate (DHAD3)
   (R)-2,3-Dihydroxy-3-methylpentanoate => R 2 Oxo 3 methylpentanoate + H2O  (cytosol)
   Genes: SGB_016__k141_15349_7

2. Isoleucine dehydrogenase (ILEDHr), EC 1.4.1.20, 1.4.1.9
   H2O + L-Isoleucine + Nicotinamide adenine dinucleotide <=> R 2 Oxo 3 methylpentanoate + H+ + Nicotinamide adenine dinucleotide - reduced + Ammonium  (cytosol)

3. Imidazole glycerol 3 phosphate synthase (IG3PS_1), EC 2.4.2.-, 4.1.3.-
   L-Glutamine + 5-[(5-phospho-1-deoxyribulos-1-ylamino)methylideneamino]-1-(5-phosphoribosyl)imidazole-4-carboxamide => 5-Amino-1-(5-Phospho-D-ribosyl)imidazole-4-carboxamide + D-erythro-1-(Imidazol-4-yl)glycerol 3-phosphate + L-Glutamate + H+  (cytosol)
   Genes: SGB_016__k141_14549_120

4. Histidinol phosphate transaminase (HSTPTr), EC 2.6.1.9
   L-Glutamate + 3-(Imidazol-4-yl)-2-oxopropyl phosphate <=> 2-Oxoglutarate + L-Histidinol phosphate  (cytosol)
   Genes: SGB_016__k141_4162_8

5. Ornithine carbamoyltransferase (OCBT_1), EC 2.1.3.3
   Carbamoyl phosphate + L Ornithine <=> L-Citrulline + H+ + Phosphate  (cytosol)
   Genes: SGB_016__k141_10582_11

6. 2 keto 4 methylthiobutyrate transamination (UNK5)
   2-keto-4-methylthiobutyrate + L-Aspartate => L-Methionine + Oxaloacetate  (cytosol)
   Genes: SGB_016__k141_53805_61

Genes: SGB_016__k141_15349_7, SGB_016__k141_4162_8, SGB_016__k141_14549_120, SGB_016__k141_10582_11, SGB_016__k141_53805_61